Arginine and proline metabolism in Staphylococcus aureus subsp. aureus NCTC 8325
Subsystem of No description (dengxiao01/model_contorl), a genome-scale metabolic model of Staphylococcus aureus subsp. aureus NCTC 8325. It holds 7 reactions and 7 genes.
The model file names no subsystems; reactions are grouped by the subsystem or pathway that their identifiers have in BiGG, VMH, KEGG or MetaCyc, so a group may be only a fragment of its pathway.

reaction | equation | compartment | EC | gene rule | PMID
mnxr138060 | L-aspartate + ATP + L-citrulline ⇌ diphosphate + N-(L-Arginino)succinate + AMP | generic compartment 1 | 6.3.4.5 | argG;SAOUHSC_00899 | -
mnxr138059 | H(+) + fumarate + L-arginine ⇌ N-(L-Arginino)succinate | generic compartment 1 | 4.3.2.1 | argH;SAOUHSC_00898 | -
mnxr154721 | NH4(+) + L-citrulline ⇌ L-arginine + H2O | generic compartment 1 | 3.5.3.15, 3.5.3.6 | arcA;SAOUHSC_02969 | -
mnxr191995 | S-methyl-5'-thioadenosine + H2O ⇌ adenine + 5-(methylsulfanyl)-D-ribose | generic compartment 1 | 3.2.2.16, 3.2.2.9 | mtnN;SAOUHSC_01702 | -
mnxr95530 | N-acetyl-L-glutamate 5-semialdehyde + NADP(+) + phosphate ⇌ N-acetyl-L-glutamyl 5-phosphate + H(+) + NADPH | generic compartment 1 | 1.2.1.38 | argC;SAOUHSC_00149 | -
mnxr95256 | N-acetyl-L-glutamyl 5-phosphate + ADP ⇌ ATP + N-acetyl-L-glutamate | generic compartment 1 | 2.7.2.8 | argB;SAOUHSC_00147 | -
mnxr96485 | carbamoyl phosphate + 2 H(+) + 2 ADP + L-glutamate + phosphate ⇌ L-glutamine + 2 ATP + hydrogencarbonate + H2O | generic compartment 1 | 6.3.4.16, 6.3.5.5 | carB;SAOUHSC_01170 | -